Sulfur metabolism - Acinetobacter baumannii AB307-0294
KEGG pathway abb00920
Organism: Acinetobacter baumannii AB307-0294 (Prokaryotes > Bacteria > other Gammaproteobacteria > Acinetobacter)
The steps and any description are KEGG's general ones. This genome's genes are matched to them by orthology.
Class: Metabolism > Energy metabolism

[Cysteine biosynthesis, serine => cysteine (module M00021, complete in this genome)]
Step 1: L-Serine => O-Acetyl-L-serine. L-Serine + Acetyl-CoA <=> O-Acetyl-L-serine + CoA (R00586, EC 2.3.1.30). Catalysed by serine O-acetyltransferase: cysE_1 (ABBFA_01999), cysE_2 (ABBFA_02051).
Step 2: O-Acetyl-L-serine + Hydrogen sulfide => L-Cysteine. O-Acetyl-L-serine + Hydrogen sulfide <=> L-Cysteine + Acetate (R00897, EC 2.5.1.47). Catalysed by cysteine synthase: cysK (ABBFA_03314).

[Assimilatory sulfate reduction, sulfate => H2S (module M00176, partly present)]
Step 1: Sulfate <=> Adenylyl sulfate. ATP + Sulfate <=> Diphosphate + Adenylyl sulfate (R00529, EC 2.7.7.4). Catalysed by sulfate adenylyltransferase subunit 1: cysN (ABBFA_02585); sulfate adenylyltransferase subunit 2: cysD (ABBFA_02586).
Step 2: Adenylyl sulfate => 3'-Phosphoadenylyl sulfate. Reaction R00509. No gene is listed for this step.
Step 3: 3'-Phosphoadenylyl sulfate => Sulfite. Thioredoxin + 3'-Phosphoadenylyl sulfate <=> Thioredoxin disulfide + Sulfite + Adenosine 3',5'-bisphosphate (R02021, EC 1.8.4.8). Catalysed by phosphoadenosine phosphosulfate reductase: cysH (ABBFA_00692).
Step 4: Sulfite <=> Hydrogen sulfide. Hydrogen sulfide + 3 NADP+ + 3 H2O <=> Sulfite + 3 NADPH + 3 H+ (R00858, EC 1.8.1.2). Catalysed by sulfite reductase (NADPH) flavoprotein alpha-component: cysJ (ABBFA_00668); sulfite reductase (NADPH) hemoprotein beta-component: sir (ABBFA_00616).

[Dimethylsulfoniopropionate (DMSP) degradation, demethylation pathway, DMSP => methanethiol (module M00990, partly present)]
Step 1: S,S-Dimethyl-beta-propiothetin => 3-(Methylthio)propanoate. Reaction R10333. No gene is listed for this step.
Step 2: 3-(Methylthio)propanoate => 3-(Methylthio)propanoyl-CoA. ATP + 3-(Methylthio)propanoate + CoA <=> AMP + Diphosphate + 3-(Methylthio)propanoyl-CoA (R10820, EC 6.2.1.44). Catalysed by 3-(methylthio)propionyl---CoA ligase: ABBFA_02945.
Step 3: 3-(Methylthio)propanoyl-CoA => 3-(Methylthio)acryloyl-CoA. 3-(Methylthio)propanoyl-CoA + Acceptor <=> 3-(Methylthio)acryloyl-CoA + Reduced acceptor (R11130, EC 1.3.99.41). Catalysed by 3-(methylsulfanyl)propanoyl-CoA dehydrogenase: mmgC_1 (ABBFA_00401), mmgC_5 (ABBFA_00578), mmgC_6 (ABBFA_00579).
Step 4: 3-(Methylthio)acryloyl-CoA => Methanethiol + Acetaldehyde. Reaction R10936. No gene is listed for this step.

[Further reactions]
3'-Phosphoadenylyl sulfate => Adenylyl sulfate. 3'-Phosphoadenylyl sulfate + H2O <=> Adenylyl sulfate + Orthophosphate (R00508, EC 3.1.3.7). Catalysed by 3'(2'), 5'-bisphosphate nucleotidase: cysQ (ABBFA_01857).
O-Succinyl-L-homoserine + Hydrogen sulfide => Succinate + L-Homocysteine. O-Succinyl-L-homoserine + Hydrogen sulfide <=> L-Homocysteine + Succinate (R01288, EC 2.5.1.-). Catalysed by O-succinylhomoserine sulfhydrylase: metZ (ABBFA_01790).
Hydrogen sulfide => Polysulfide. n Hydrogen sulfide + n Quinone <=> Polysulfide + n Hydroquinone (R10152, EC 1.8.5.4). Catalysed by sulfide:quinone oxidoreductase: blh_2 (ABBFA_01762).
Thiosulfate => Sulfite. Thiosulfate + Cyanide ion <=> Sulfite + Thiocyanate (R01931, EC 2.8.1.1). Catalysed by thiosulfate/3-mercaptopyruvate sulfurtransferase: rhdA (ABBFA_00098).
L-Homoserine => O-Succinyl-L-homoserine. Succinyl-CoA + L-Homoserine <=> CoA + O-Succinyl-L-homoserine (R01777, EC 2.3.1.46). Catalysed by homoserine O-acetyltransferase/O-succinyltransferase: metX (ABBFA_03036).
Taurine => Sulfite. Taurine + 2-Oxoglutarate + Oxygen <=> Sulfite + Aminoacetaldehyde + Succinate + CO2 (R05320, EC 1.14.11.17). Catalysed by taurine dioxygenase: tauD (ABBFA_02016).
Alkanesulfonate => Sulfite. Alkanesulfonate + Reduced FMN + Oxygen <=> Aldehyde + FMN + Sulfite + H2O (R07210, EC 1.14.14.5). Catalysed by FMN reductase: ABBFA_00175; alkanesulfonate monooxygenase: ssuD_2 (ABBFA_03453).
Dimethyl sulfone => Methanesulfonic acid. Dimethyl sulfone + 2 Reduced FMN + 2 Oxygen <=> Methanesulfonic acid + Formaldehyde + 2 FMN + 2 H2O (R10203, EC 1.14.14.35). Catalysed by dimethylsulfone monooxygenase: ssuD_1 (ABBFA_00174).
Methanesulfonic acid => Sulfite. Methanesulfonic acid + Reduced FMN + Oxygen <=> FMN + Sulfite + H2O + Formaldehyde (R10206, EC 1.14.14.34, 1.14.14.5). Catalysed by FMN reductase: ABBFA_00175; alkanesulfonate monooxygenase: ssuD_2.

[Other genes on the map]
sbp_2 (ABBFA_00906): Sulfate-binding protein precursor [K02048]
sbp_1 (ABBFA_00309): Sulfate-binding protein precursor [K23163]
cysT (ABBFA_00904): Sulfate transport system permease protein CysT [K02046]
cysW (ABBFA_00903): Sulfate transport system permease protein CysW [K02047]
cysA_1 (ABBFA_00902): Sulfate/thiosulfate import ATP-binding protein CysA [K02045; EC 7.3.2.3]
tauA (ABBFA_02019): Taurine-binding periplasmic protein precursor [K15551]
ssuC_2 (ABBFA_02017): Putative aliphatic sulfonates transport permease protein SsuC [K15552]
tauB_2 (ABBFA_02018): Taurine import ATP-binding protein TauB [K10831; EC 7.6.2.7]
ssuA_1 (ABBFA_01296): Putative aliphatic sulfonates-binding protein precursor [K15553]
ssuA_2 (ABBFA_01751): Putative aliphatic sulfonates-binding protein precursor [K15553]
ssuA_4 (ABBFA_03451): Putative aliphatic sulfonates-binding protein precursor [K15553]
ssuA_5 (ABBFA_03452): Putative aliphatic sulfonates-binding protein precursor [K15553]
ssuC_1 (ABBFA_01295): Putative aliphatic sulfonates transport permease protein SsuC [K15554]
cmpB (ABBFA_01750): Bicarbonate transport system permease protein CmpB [K15554]
ssuC_4 (ABBFA_03454): Putative aliphatic sulfonates transport permease protein SsuC [K15554]
tauB_1 (ABBFA_01749): Taurine import ATP-binding protein TauB [K15555; EC 7.6.2.14]
ssuB_2 (ABBFA_03455): Aliphatic sulfonates import ATP-binding protein SsuB [K15555; EC 7.6.2.14]

[Modules complete in this genome]
Cysteine biosynthesis, serine => cysteine (M00021)
